One subsystem of iPfu, Genome-scale metabolic model of Pyrococcus furiosus Strain DSM 3638 (zhanglab/GEM-iPfu), a genome-scale metabolic model of an organism or community that the file does not name: 10 reactions and 15 genes.

1. Homoisocitrate dehydrogenase (HDH), EC 1.1.1.286
   NAD + Homoisocitrate ⇌ NADH + CO2 + Proton (H+) + 2-Oxoadipate  (cytosol)
   Genes: PF0940
   Evidence: PMID 15845397, 17767731
   Note: "the ortholog gene in P. horikoshii (PH1722) encodes a bifunctional isocitrate-homoisocitrate dehydrogenase (ec 1.1.1.286), supported by pmid:15845397, which have 0.37 similarity for PF0940. But PF0940 is annotated by KO as the mono function of ec 1.1.1.85. Here added the reaction of ec 1.1.1.286."

2. LysW-gamma-L-alpha-aminoadipate 6-semialdehyde:NADP+ 6-oxidoreductase (LysY), EC 1.2.1.-
   NADPH + Proton (H+) + LysW-gamma-L-alpha-aminoadipyl 6-phosphate ⇌ NADP + Phosphate + LysW-gamma-L-alpha-aminoadipate 6-semialdehyde  (cytosol)
   Genes: PF1683
   Evidence: PMID 27566549

3. LysW-gamma-L-lysine:2-oxoglutarate 6-aminotransferase (LysJ), EC 2.6.1.-
   L-Glutamic acid (Glu-L) + LysW-gamma-L-alpha-aminoadipate 6-semialdehyde ⇌ 2-Oxoglutarate (Akg) + LysW-gamma-L-lysine  (cytosol)
   Genes: PF1685
   Evidence: PMID 27566549

4. Homocitrate synthase (LysS), EC 2.3.3.14
   H2O + Acetyl-CoA (AcCoA) + 2-Oxoglutarate (Akg) ⇌ Coenzyme A (CoA) + (R)-2-Hydroxybutane-1,2,4-tricarboxylate  (cytosol)
   Genes: PF0941 or PF0937 or PF1678
   Evidence: PMID 17767731
   Note: "share the enzyme in both Lysine and Leucine biosynthesis."

5. Homoisocitrate hydrolyase (LysT), EC 4.2.1.-
   (R)-2-Hydroxybutane-1,2,4-tricarboxylate ⇌ H2O + cis-Homoaconitate  (cytosol)
   Genes: (PF1680 and PF1679) or (PF0939 and PF0938)
   Evidence: PMID 17767731
   Note: "first step of two-step reaction (see R09720, R03444+R04371); share the enzyme in both Lysine and Leucine biosynthesis."

6. Homoisocitrate hydrolyase (LysU), EC 4.2.1.36
   Homoisocitrate ⇌ H2O + cis-Homoaconitate  (cytosol)
   Genes: (PF1680 and PF1679) or (PF0939 and PF0938)
   Evidence: PMID 17767731
   Note: "second step of two-step reaction (see R09720, R03444+R04371); share the enzyme in both Lysine and Leucine biosynthesis."

7. L-2-aminoadipate:2-oxoglutarate aminotransferase, EC 2.6.1.39
   2-Oxoglutarate (Akg) + L-2-Aminoadipate ⇌ L-Glutamic acid (Glu-L) + 2-Oxoadipate  (cytosol)
   Genes: PF0121
   Note: "This gene is the same as BcAT and AroAT I that supported by literature. But this reaction is required for the Lysine biosynthesis."

8. LysW-gamma-L-lysine carboxypeptidase (LysK)
   H2O + LysW-gamma-L-lysine ⇌ L-Lysine (lys-L) + alpha-Aminoadipate carrier protein LysW  (cytosol)
   Genes: PF1686
   Evidence: PMID 27566549

9. LysW:L-2-aminoadipate ligase (LysX), EC 6.3.2.43
   ATP + L-2-Aminoadipate + alpha-Aminoadipate carrier protein LysW ⇌ ADP + Phosphate + LysW-gamma-L-alpha-aminoadipate  (cytosol)
   Genes: PF1682 or PF0209
   Evidence: PMID 27566549
   Note: "PF0209 and PF1682 are homologs, with high similarity 65.81%."

10. ATP:LysW-gamma-L-alpha-aminoadipate 6-phosphotransferase (LysZ), EC 2.7.2.-
   ATP + LysW-gamma-L-alpha-aminoadipate ⇌ ADP + LysW-gamma-L-alpha-aminoadipyl 6-phosphate  (cytosol)
   Genes: PF1684
   Evidence: PMID 27566549

Subsystem: "Lysine biosynthesis"